525263.3 (emmamglass/ProbioticsAndWomensHealth): Glutathione metabolism
Organism: Corynebacterium lipophiloflavum DSM 44291
9 reactions and 10 genes.
The model file names no subsystems; reactions are grouped by the subsystem or pathway that their identifiers have in BiGG, VMH, KEGG or MetaCyc, so a group may be only a fragment of its pathway.
Gene identifiers with a prefix, such as hpaz:K756_11830, appear to be sequence matches in KEGG and can belong to other species.

reaction | equation | compartment | EC | gene rule | PMID
rxn11997_c: (5-Glutamyl)-peptide:amino-acid 5-glutamyltransferase | R-S-Glutathione + H2O <-> R-S-Cysteinylglycine + L-Glutamate | cytosol | 2.3.2.2 | hpaz:K756_11830 | -
rxn33431_c: Glutathione Gamma-Glutamylaminopeptidase | H2O + GSH <-> L-Glutamate + Cys-Gly | cytosol | 2.3.2.2, 3.4.19.13 | hpaz:K756_11830 | -
rxn27893_c: Gamma-Glutamylcysteine Synthetase | ATP + L-Glutamate + L-Cysteine -> gamma-Glutamylcysteine + ADP + Phosphate + H+ | cytosol | 6.3.2.2 | req:REQ_04660 or csan:E3227_05370 or csan:E3227_06210 | -
rxn27892_c: Glutathione Synthase | ATP + Glycine + gamma-Glutamylcysteine -> ADP + Phosphate + GSH + H+ | cytosol | 6.3.2.3 | cmb:CSW64_21155 | -
rxn05952_c: Glutathione:L-Amino-Acid 5-Glutamyltransferase | GSH + L-Amino acid <-> (5-L-Glutamyl)-L-amino acid + Cys-Gly | cytosol | 2.3.2.2 | hpaz:K756_11830 | -
rxn32991_c: L-cysteinylglycine dipeptidase | H2O + Cys-Gly <-> L-Cysteine + Glycine | cytosol | 3.4.11.1, 3.4.11.2, 3.4.11.23 | csan:E3227_07395 or ccx:COCOR_00554 | -
rxn31689_c: Cytosol Aminopeptidase | H2O + R-S-Cysteinylglycine <-> R-S-Alanine + Glycine | cytosol | 3.4.11.1, 3.4.11.2, 3.4.11.23 | csan:E3227_07395 or ccx:COCOR_00554 | -
rxn12049_c: S-adenosylmethioninamine:cadaverine 3-aminopropyltransferase | Cadaverine + S-Adenosylmethioninamine <-> Aminopropylcadaverine + H+ + 5-Methylthioadenosine | cytosol | 2.5.1.16 | tco:Theco_1036 or vga:BSQ33_19820 | -
rxn33806_c: Isocitrate Dehydrogenase (Nadp+) | NADP + Isocitrate -> NADPH + CO2 + 2-Oxoglutarate | cytosol | 1.1.1.42 | csan:E3227_01900 | -

Genes: hpaz:K756_11830, csan:E3227_07395, ccx:COCOR_00554, req:REQ_04660, csan:E3227_05370, csan:E3227_06210, tco:Theco_1036, vga:BSQ33_19820, csan:E3227_01900, cmb:CSW64_21155